# Cardiolipin Biosynthesis CL(14:1(9Z)/15:0/18:2(9Z,12Z)/18:3(9Z,12Z,15Z)) (SMP0097174, PW098197)

Organism: Drosophila melanogaster
Category: Metabolite Pathway / Metabolic

## Description
Cardiolipin (CL) is an important component of the inner mitochondrial membrane where it constitutes about 20% of the total lipid composition. It is essential for the optimal function of numerous enzymes that are involved in mitochondrial energy metabolism (Wikipedia). Cardiolipin biosynthesis occurs mainly in the mitochondria, but there also exists an alternative synthesis route for CDP-diacylglycerol that takes place in the endoplasmic reticulum. This second route may supplement this pathway. All membrane-localized enzymes are coloured dark green in the image. First, dihydroxyacetone phosphate (or glycerone phosphate) from glycolysis is used by the cytosolic enzyme glycerol-3-phosphate dehydrogenase [NAD(+)] to synthesize sn-glycerol 3-phosphate. Second, the mitochondrial outer membrane enzyme glycerol-3-phosphate acyltransferase esterifies an acyl-group to the sn-1 position of sn-glycerol 3-phosphate to form 1-acyl-sn-glycerol 3-phosphate (lysophosphatidic acid or LPA). Third, the enzyme 1-acyl-sn-glycerol-3-phosphate acyltransferase converts LPA into phosphatidic acid (PA or 1,2-diacyl-sn-glycerol 3-phosphate) by esterifying an acyl-group to the sn-2 position of the glycerol backbone. PA is then transferred to the inner mitochondrial membrane to continue cardiolipin synthesis. Fourth, magnesium-dependent phosphatidate cytidylyltransferase catalyzes the conversion of PA into CDP-diacylglycerol. Fifth, CDP-diacylglycerol--glycerol-3-phosphate 3-phosphatidyltransferase synthesizes phosphatidylglycerophosphate (PGP). Sixth, phosphatidylglycerophosphatase and protein-tyrosine phosphatase dephosphorylates PGP to form phosphatidylglycerol (PG). Last, cardiolipin synthase catalyzes the synthesis of cardiolipin by transferring a phosphatidyl group from a second CDP-diacylglycerol to PG. It requires a divalent metal cation cofactor.

## Proteins
Phosphatidate cytidylyltransferase (CdsA-RA, B6IDT4); BcDNA.GH07066 (mino, Q9Y137); 1-acyl-sn-glycerol-3-phosphate acyltransferase (Agpat1, Q9VYJ4); Glycerol-3-phosphate dehydrogenase [NAD(+)], cytoplasmic (Gpdh, Q9VML0); CDP-diacylglycerol--glycerol-3-phosphate 3-phosphatidyltransferase (PL D, Q9VE36); Phosphatidylglycerophosphatase and protein-tyrosine phosphatase 1 (PTPMT1, Q9VCI6); Probable cardiolipin synthase (CMP-forming) (CLS, Q9VBN4)

## Metabolites
CDP-DG(14:1(9Z)/15:0); CDP-DG(18:2(9Z,12Z)/18:3(9Z,12Z,15Z)); CL(14:1(9Z)/15:0/18:2(9Z,12Z)/18:3(9Z,12Z,15Z)); Coenzyme A; Cytidine monophosphate; Cytidine triphosphate; Dihydroxyacetone phosphate; Glycerol 3-phosphate; Hydrogen Ion; LPA(14:1(9Z)/0:0); Myristoleoyl-CoA; NAD; NADH; PA(14:1(9Z)/15:0); PG(14:1(9Z)/15:0); PGP(14:1(9Z)/15:0); Pentadecanoyl-CoA; Phosphate; Pyrophosphate; Water

## Reactions
1. NADH + Dihydroxyacetone phosphate + Hydrogen Ion => NAD + Glycerol 3-phosphate; enzyme: Glycerol-3-phosphate dehydrogenase [NAD(+)], cytoplasmic (Gpdh)
2. Myristoleoyl-CoA + Glycerol 3-phosphate => Coenzyme A + LPA(14:1(9Z)/0:0); enzyme: BcDNA.GH07066 (mino)
3. Pentadecanoyl-CoA + LPA(14:1(9Z)/0:0) => Coenzyme A + PA(14:1(9Z)/15:0); enzyme: 1-acyl-sn-glycerol-3-phosphate acyltransferase (Agpat1)
4. Transport: PA(14:1(9Z)/15:0) [Mitochondrial Outer Membrane] => PA(14:1(9Z)/15:0) [Mitochondrial Inner Membrane]
5. Cytidine triphosphate + PA(14:1(9Z)/15:0) => CDP-DG(14:1(9Z)/15:0) + Pyrophosphate; enzyme: Phosphatidate cytidylyltransferase (CdsA-RA); EC 2.7.7.41
6. CDP-DG(14:1(9Z)/15:0) + Glycerol 3-phosphate => Cytidine monophosphate + PGP(14:1(9Z)/15:0); enzyme: CDP-diacylglycerol--glycerol-3-phosphate 3-phosphatidyltransferase (PL D); EC 2.7.8.5
7. Water + PGP(14:1(9Z)/15:0) => PG(14:1(9Z)/15:0) + Phosphate; enzyme: Phosphatidylglycerophosphatase and protein-tyrosine phosphatase 1 (PTPMT1)
8. CDP-DG(18:2(9Z,12Z)/18:3(9Z,12Z,15Z)) + PG(14:1(9Z)/15:0) => Cytidine monophosphate + CL(14:1(9Z)/15:0/18:2(9Z,12Z)/18:3(9Z,12Z,15Z)); enzyme: Probable cardiolipin synthase (CMP-forming) (CLS)

## Linked pathways
Glycolysis via Dihydroxyacetone phosphate

## References
PMID 21676256, PMID 22409430, PMID 21985965, PMID 10731132, PMID 12537568, PMID 12537572